# Nucleotide metabolism - Haloarcula hispanica N601
KEGG pathway hhn01232
Organism: Haloarcula hispanica N601 (Prokaryotes > Archaea > Methanobacteriota > Haloarcula)
Projected from a reference pathway through KEGG orthologs, so not all of it need apply to this organism.
Class: Pathway map

Pyrimidine ribonucleotide biosynthesis, UMP => UDP/UTP,CDP/CTP (module M00052, complete in this genome):
1) UMP <=> UDP. ATP + UMP <=> ADP + UDP (R00158, EC 2.7.4.22). Catalysed by uridylate kinase: HISP_02275.
2) UDP <=> UTP. ATP + UDP <=> ADP + UTP (R00156, EC 2.7.4.6). Catalysed by nucleoside-diphosphate kinase: HISP_04450.
3) UTP => CTP. ATP + UTP + Ammonia <=> ADP + Orthophosphate + CTP (R00571, EC 6.3.4.2). Catalysed by CTP synthase: pyrG (HISP_03575). Alternatively: ATP + UTP + L-Glutamine + H2O <=> ADP + Orthophosphate + CTP + L-Glutamate (R00573, EC 6.3.4.2). Catalysed by CTP synthase: pyrG.
4) CTP <=> CDP. ATP + CDP <=> ADP + CTP (R00570, EC 2.7.4.6). Catalysed by nucleoside-diphosphate kinase: HISP_04450.

Adenine ribonucleotide biosynthesis, IMP => ADP,ATP (module M00049, complete in this genome):
1) IMP => N6-(1,2-Dicarboxyethyl)-AMP. GTP + IMP + L-Aspartate <=> GDP + Orthophosphate + N6-(1,2-Dicarboxyethyl)-AMP (R01135, EC 6.3.4.4). Catalysed by adenylosuccinate synthase: HISP_09560.
2) N6-(1,2-Dicarboxyethyl)-AMP => AMP. N6-(1,2-Dicarboxyethyl)-AMP <=> Fumarate + AMP (R01083, EC 4.3.2.2). Catalysed by adenylosuccinate lyase: HISP_04845.
3) AMP <=> ADP. ATP + AMP <=> 2 ADP (R00127, EC 2.7.4.3). Catalysed by adenylate kinase: HISP_03025; adenylate kinase: HISP_05700.
4) ADP <=> ATP. ATP + NDP <=> ADP + Nucleoside triphosphate (R00331, EC 2.7.4.6). Catalysed by nucleoside-diphosphate kinase: HISP_04450.

Deoxyribonucleotide biosynthesis, ADP/GDP/CDP/UDP => dATP/dGTP/dCTP/dUTP (module M00053, partly present):
1) ADP => dADP. dADP + Thioredoxin disulfide + H2O <=> Thioredoxin + ADP (R02017, EC 1.17.4.1). Catalysed by ribonucleoside-diphosphate reductase alpha chain: HISP_11030.
2) dADP <=> dATP. ATP + dADP <=> ADP + dATP (R01137, EC 2.7.4.6). Catalysed by nucleoside-diphosphate kinase: HISP_04450.
3) New starting compound: GDP => dGDP. dGDP + Thioredoxin disulfide + H2O <=> GDP + Thioredoxin (R02019, EC 1.17.4.1). Catalysed by ribonucleoside-diphosphate reductase alpha chain: HISP_11030.
4) dGDP <=> dGTP. ATP + dGDP <=> ADP + dGTP (R01857, EC 2.7.4.6). Catalysed by nucleoside-diphosphate kinase: HISP_04450.
5) New starting compound: CDP => dCDP. dCDP + Thioredoxin disulfide + H2O <=> Thioredoxin + CDP (R02024, EC 1.17.4.1). Catalysed by ribonucleoside-diphosphate reductase alpha chain: HISP_11030.
6) dCDP <=> dCTP. ATP + dCDP <=> ADP + dCTP (R02326, EC 2.7.4.6). Catalysed by nucleoside-diphosphate kinase: HISP_04450.
7) New starting compound: UDP <=> dUDP. dUDP + Thioredoxin disulfide + H2O <=> Thioredoxin + UDP (R02018, EC 1.17.4.1). Catalysed by ribonucleoside-diphosphate reductase alpha chain: HISP_11030.
8) dUDP <=> dUTP. ATP + dUDP <=> ADP + dUTP (R02331, EC 2.7.4.6). Catalysed by nucleoside-diphosphate kinase: HISP_04450.

Pyrimidine deoxyribonucleotide biosynthesis, UDP => dTTP (module M00938, partly present):
1) UDP <=> dUDP. Reaction R02018 (HISP_11030), as in step 7 of module M00053.
2) dUDP <=> dUTP. Reaction R02331 (HISP_04450), as in step 8 of module M00053.
3) dUTP => dUMP. dUTP + H2O <=> dUMP + Diphosphate (R02100, EC 3.6.1.23). Catalysed by dUTP diphosphatase: HISP_13435.
4) dUMP => dTMP. 5,10-Methylenetetrahydrofolate + dUMP + NADPH + H+ <=> Tetrahydrofolate + dTMP + NADP+ (R06613, EC 2.1.1.148). Catalysed by thymidylate synthase (FAD): HISP_08815.
5) dTMP => dTDP. ATP + dTMP <=> ADP + dTDP (R02094, EC 2.7.4.9). Catalysed by dTMP kinase: HISP_02720.
6) dTDP <=> dTTP. ATP + dTDP <=> ADP + dTTP (R02093, EC 2.7.4.6). Catalysed by nucleoside-diphosphate kinase: HISP_04450.

Guanine ribonucleotide biosynthesis, IMP => GDP,GTP (module M00050, partly present):
1) IMP => Xanthosine 5'-phosphate. IMP + NAD+ + H2O <=> Xanthosine 5'-phosphate + NADH + H+ (R01130, EC 1.1.1.205). Catalysed by IMP dehydrogenase: HISP_07150, HISP_18360.
2) Xanthosine 5'-phosphate => GMP. ATP + Xanthosine 5'-phosphate + Ammonia <=> AMP + Diphosphate + GMP (R01230, EC 6.3.5.2). Catalysed by GMP synthase (glutamine-hydrolysing): HISP_01020, HISP_03580, HISP_11355. Alternatively: ATP + Xanthosine 5'-phosphate + L-Glutamine + H2O <=> AMP + Diphosphate + GMP + L-Glutamate (R01231, EC 6.3.5.2). Catalysed by GMP synthase (glutamine-hydrolysing): HISP_01020, HISP_03580, HISP_11355.
3) GMP <=> GDP. Reaction R00332. No gene is listed for this step.
4) GDP <=> GTP. ATP + GDP <=> ADP + GTP (R00330, EC 2.7.4.6). Catalysed by nucleoside-diphosphate kinase: HISP_04450.

Further reactions:
- IMP => Inosine. IMP + H2O <=> Inosine + Orthophosphate (R01126, EC 3.1.3.5). Catalysed by 5'-nucleotidase: HISP_05265; 5'/3'-nucleotidase: HISP_05775; 5'-nucleotidase / UDP-sugar diphosphatase: HISP_01515.
- AMP => Adenosine. AMP + H2O <=> Adenosine + Orthophosphate (R00183, EC 3.1.3.5). Catalysed by 5'-nucleotidase: HISP_05265; 5'/3'-nucleotidase: HISP_05775; 5'-nucleotidase / UDP-sugar diphosphatase: HISP_01515.
- GMP => Guanosine. GMP + H2O <=> Guanosine + Orthophosphate (R01227, EC 3.1.3.5). Catalysed by 5'-nucleotidase: HISP_05265; 5'/3'-nucleotidase: HISP_05775; 5'-nucleotidase / UDP-sugar diphosphatase: HISP_01515.
- Guanosine <=> Guanine. Guanosine + Orthophosphate <=> Guanine + alpha-D-Ribose 1-phosphate (R02147, EC 2.4.2.15). Catalysed by guanosine phosphorylase: HISP_03405.
- Adenine <=> AMP. AMP + Diphosphate <=> Adenine + 5-Phospho-alpha-D-ribose 1-diphosphate (R00190, EC 2.4.2.7). Catalysed by adenine phosphoribosyltransferase: HISP_03815, HISP_12300.
- dGMP => Deoxyguanosine. dGMP + H2O <=> Deoxyguanosine + Orthophosphate (R01968, EC 3.1.3.5). Catalysed by 5'-nucleotidase: HISP_05265; 5'/3'-nucleotidase: HISP_05775; 5'-nucleotidase / UDP-sugar diphosphatase: HISP_01515.
- Uracil => UMP. UMP + Diphosphate <=> Uracil + 5-Phospho-alpha-D-ribose 1-diphosphate (R00966, EC 2.4.2.9). Catalysed by uracil phosphoribosyltransferase: HISP_15265.
- UMP => Uridine. UMP + H2O <=> Uridine + Orthophosphate (R00963, EC 3.1.3.5). Catalysed by 5'-nucleotidase: HISP_05265; 5'/3'-nucleotidase: HISP_05775; 5'-nucleotidase / UDP-sugar diphosphatase: HISP_01515.
- Uridine <=> Uracil. Uridine + Orthophosphate <=> Uracil + alpha-D-Ribose 1-phosphate (R01876, EC 2.4.2.3). Catalysed by uridine phosphorylase: HISP_06070.
- CMP => Cytidine. CMP + H2O <=> Cytidine + Orthophosphate (R00511, EC 3.1.3.5). Catalysed by 5'-nucleotidase: HISP_05265; 5'/3'-nucleotidase: HISP_05775; 5'-nucleotidase / UDP-sugar diphosphatase: HISP_01515.
- CMP <=> CDP. ATP + CMP <=> ADP + CDP (R00512, EC 2.7.4.25). Catalysed by CMP/dCMP kinase: HISP_03015.
- Cytidine => Uridine. Cytidine + H2O <=> Uridine + Ammonia (R01878, EC 3.5.4.5). Catalysed by cytidine deaminase: HISP_06075.
- dUMP => dUDP. ATP + dUMP <=> ADP + dUDP (R02098, EC 2.7.4.9). Catalysed by dTMP kinase: HISP_02720.
- dUMP => Deoxyuridine. dUMP + H2O <=> Deoxyuridine + Orthophosphate (R02102, EC 3.1.3.5). Catalysed by 5'-nucleotidase: HISP_05265; 5'/3'-nucleotidase: HISP_05775; 5'-nucleotidase / UDP-sugar diphosphatase: HISP_01515.
- dCMP => Deoxycytidine. dCMP + H2O <=> Deoxycytidine + Orthophosphate (R01664, EC 3.1.3.5). Catalysed by 5'-nucleotidase: HISP_05265; 5'/3'-nucleotidase: HISP_05775; 5'-nucleotidase / UDP-sugar diphosphatase: HISP_01515.
- dCMP <=> dCDP. ATP + dCMP <=> ADP + dCDP (R01665, EC 2.7.4.25). Catalysed by CMP/dCMP kinase: HISP_03015.
- Deoxycytidine => Deoxyuridine. Deoxycytidine + H2O <=> Deoxyuridine + Ammonia (R02485, EC 3.5.4.5). Catalysed by cytidine deaminase: HISP_06075.
- dCTP => dUTP. dCTP + H2O <=> dUTP + Ammonia (R02325, EC 3.5.4.13). Catalysed by dCTP deaminase: HISP_11730.
- dTMP => Thymidine. dTMP + H2O <=> Thymidine + Orthophosphate (R01569, EC 3.1.3.5). Catalysed by 5'-nucleotidase: HISP_05265; 5'/3'-nucleotidase: HISP_05775; 5'-nucleotidase / UDP-sugar diphosphatase: HISP_01515.
- Xanthosine 5'-phosphate => Xanthosine. Xanthosine 5'-phosphate + H2O <=> Xanthosine + Orthophosphate (R02719, EC 3.1.3.5). Catalysed by 5'-nucleotidase: HISP_05265; 5'/3'-nucleotidase: HISP_05775; 5'-nucleotidase / UDP-sugar diphosphatase: HISP_01515.
- XTP => Xanthosine 5'-phosphate. XTP + H2O <=> Xanthosine 5'-phosphate + Diphosphate (R02720, EC 3.6.1.66). Catalysed by XTP/dITP diphosphohydrolase: HISP_14870.
- dIDP <=> dITP. ATP + dIDP <=> ADP + dITP (R03530, EC 2.7.4.6). Catalysed by nucleoside-diphosphate kinase: HISP_04450.
- dITP => 2'-Deoxyinosine 5'-phosphate. dITP + H2O <=> 2'-Deoxyinosine 5'-phosphate + Diphosphate (R03531, EC 3.6.1.66). Catalysed by XTP/dITP diphosphohydrolase: HISP_14870.
- 2'-Deoxyinosine 5'-phosphate => Deoxyinosine. 2'-Deoxyinosine 5'-phosphate + H2O <=> Deoxyinosine + Orthophosphate (R12958, EC 3.1.3.5). Catalysed by 5'-nucleotidase: HISP_05265; 5'/3'-nucleotidase: HISP_05775; 5'-nucleotidase / UDP-sugar diphosphatase: HISP_01515.
- IDP <=> ITP. ATP + IDP <=> ADP + ITP (R00722, EC 2.7.4.6). Catalysed by nucleoside-diphosphate kinase: HISP_04450.
- dAMP <=> dADP. ATP + dAMP <=> ADP + dADP (R01547, EC 2.7.4.3). Catalysed by adenylate kinase: HISP_03025; adenylate kinase: HISP_05700.
- dAMP => Deoxyadenosine. dAMP + H2O <=> Deoxyadenosine + Orthophosphate (R02088, EC 3.1.3.5). Catalysed by 5'-nucleotidase: HISP_05265; 5'/3'-nucleotidase: HISP_05775; 5'-nucleotidase / UDP-sugar diphosphatase: HISP_01515.

Modules complete in this genome:
- Adenine ribonucleotide biosynthesis, IMP => ADP,ATP (M00049)
- Pyrimidine ribonucleotide biosynthesis, UMP => UDP/UTP,CDP/CTP (M00052)
